# ABC transporters - Sinorhizobium meliloti Rm41
KEGG pathway smi02010
Organism: Sinorhizobium meliloti Rm41 (Prokaryotes > Bacteria > Alphaproteobacteria > Sinorhizobium)
Projected from a reference pathway through KEGG orthologs, so not all of it need apply to this organism.
Class: Environmental Information Processing > Membrane transport

Interactions and regulation (reference wiring, genes placed by orthology):
* Sulfate/Thiosulfate is linked to the complex of cysA1/cysA2 + cysW + cysT + sbp (relation type not given).
* Orthophosphate is linked to the complex of pstB + pstA + BN406_00144 [pstC] + BN406_00143 [pstS] (relation type not given).
* Nitrate/Nitrite/Cyanate is linked to the complex of nasD + nrtB + nrtA (relation type not given).
* Orthophosphoric monoester is linked to the complex of phnC + phoE/phoT + phoD (relation type not given).
* Capsular polysaccharide is linked to the complex of rkpT1 + kpsT + rkpR_kpsE (relation type not given).
* Taurine is linked to the complex of tauB + tauC + BN406_05699 [tauA] (relation type not given).
* L-Glutamate/L-Aspartate is linked to the complex of gltL + BN406_04015 [gltJ] + BN406_04016 [gltK] + BN406_04014 [gltI] (relation type not given).
* Octopine/Nopaline is linked to the complex of occP + occQ + occM1 + occT (relation type not given).
* Lipo-oligosaccharide is linked to the complex of nodI + nodJ (relation type not given).
* Spermidine/Putrescine is linked to the complex of potA5/potA3/potA7 + BN406_02069 [potB]/BN406_06382 [potB] + BN406_02070 [potC] group (BN406_02070 [potC], BN406_06383 [potC], BN406_06735 [potC], BN406_06740 [potC], BN406_06761 [potC]) + BN406_00514 [potD] group (BN406_00514 [potD], BN406_02068 [potD], BN406_06381 [potD], BN406_06734 [potD], BN406_06738 [potD], BN406_06759 [potD]) (relation type not given).
* Thiamine is linked to the complex of thiQ + thiP + thiB (relation type not given).
* Fe3+ is linked to the complex of potA1 group (potA1, ugpC3, fbpC2, fbpC1, BN406_01259 [afuC]) + BN406_00345 [afuB] group (BN406_00345 [afuB], BN406_01874 [afuB], BN406_03909 [afuB], BN406_05682 [afuB], BN406_06308 [afuB], BN406_06503 [afuB]) + afuA group (afuA, BN406_00354 [afuA], BN406_03908 [afuA], BN406_05268 [afuA], BN406_05684 [afuA], BN406_06307 [afuA], BN406_06500 [afuA], BN406_06501 [afuA]) (relation type not given).
* Molybdate is linked to the complex of modC + modB + modA (relation type not given).
* L-Cystine is linked to the complex of tcyC + BN406_03075 [tcyB] + BN406_03074 [tcyA] (relation type not given).
* L-Amino acid is linked to the complex of aapP1/aapP3 + aapM + aapQ + aapJ1/aapJ3 (relation type not given).
* Lipoprotein is linked to the complex of lolD/lolD2 + BN406_01021 [lolC_E_F]/BN406_06303 [lolC_E_F] (relation type not given).
* Putrescine is linked to the complex of potI + potG + potF + potH (relation type not given).
* L-Arginine/L-Ornithine is linked to the complex of aapP1 + BN406_03892 [aotQ] + occM3 + BN406_03893 [aotJ] (relation type not given).
* Lipopolysaccharide is linked to the complex of BN406_00015 [lptB] + BN406_00888 [lptG] + BN406_00889 [lptF] (relation type not given).
* Heme is linked to the complex of ccmA + ccmB + ccmC (relation type not given).
* Maltose/Maltodextrin is linked to smoK1 group (smoK1, malK, smoK3, lacK3, malK1, malK3, lacK5, malK5, aglK, ugpC1, ugpC3, ugpC5, yurJ, lacK7, BN406_02060 [msmX], BN406_02061 [msmX], BN406_02362 [msmX], BN406_04174 [msmX], BN406_04463 [msmX], BN406_05331 [msmX], BN406_05932 [msmX], BN406_06431 [msmX], BN406_06644 [msmX]) (relation type not given).
* Betaine/Choline/L-Proline is linked to the complex of opuAA1/proV/opuAA3 + proW/opuAB1/opuAB3 + opuC group (opuC, hisX, BN406_00693 [proX], BN406_01695 [proX], BN406_01885 [proX], BN406_04687 [proX], BN406_05654 [proX], BN406_06262 [proX]) (relation type not given).
* Betaine/Choline/L-Proline is linked to the complex of opuCA/yehX + BN406_04536 [opuBD] group (BN406_04536 [opuBD], BN406_04538 [opuBD], BN406_05844 [opuBD], BN406_05846 [opuBD]) + osmF/BN406_04535 [opuC] (relation type not given).
* Galactose oligosaccharide/Cyclomaltodextrin/Maltodextrin is linked to smoK1 group (relation type not given).
* Hydroxyproline is linked to the complex of BN406_06403 [lhpP] + BN406_06402 [lhpM] + glnQ + BN406_06401 [lhpN] (relation type not given).
* L-Valine/L-Leucine/L-Isoleucine is linked to the complex of livF1 group (livF1, livF3, livF, BN406_02831 [livF], BN406_05230 [livF], BN406_06698 [livF]) + livG group (livG, braF, BN406_02434 [livG], BN406_02830 [livG], BN406_05229 [livG], BN406_06701 [livG]) + livM group (livM, BN406_02437 [livM], BN406_02833 [livM], BN406_05228 [livM], BN406_06703 [livM]) + livH group (livH, BN406_00902 [livH], BN406_02436 [livH], BN406_02832 [livH], BN406_03876 [livH], BN406_05227 [livH], BN406_06702 [livH]) + BN406_00579 [livK] group (BN406_00579 [livK], BN406_01495 [livK], BN406_02329 [livK], BN406_02433 [livK], BN406_02829 [livK], BN406_03875 [livK], BN406_04051 [livK], BN406_05226 [livK], BN406_06700 [livK], BN406_06785 [livK]) (relation type not given).
* Melibiose/Raffinose/Isomaltotriose is linked to the complex of ugpC1 group (ugpC1, ugpC3, ugpC5, yurJ, lacK7, BN406_02060 [msmX], BN406_02061 [msmX], BN406_02362 [msmX], BN406_04174 [msmX], BN406_04463 [msmX], BN406_05331 [msmX], BN406_05932 [msmX], BN406_06431 [msmX], BN406_06644 [msmX]) + BN406_02918 [msmG]/BN406_03326 [msmG] + BN406_02919 [msmF]/BN406_03327 [msmF] + BN406_02920 [msmE]/BN406_03328 [msmE] (relation type not given).
* Lactose/L-Arabinose is linked to the complex of lacK1 + lacG + lacF + lacE (relation type not given).
* Mannitol/D-Sorbitol is linked to the complex of smoK1 group + smoG + BN406_02293 [smoF] + smoE (relation type not given).
* D-Methionine is linked to the complex of metN + metI + BN406_02744 [metQ] (relation type not given).
* Urea is linked to the complex of BN406_05195 [urtE] + BN406_05194 [urtD] + BN406_05193 [urtC] + BN406_05192 [urtB] + BN406_05191 [urtA] (relation type not given).
* Sucrose/Maltose/alpha,alpha-Trehalose is linked to the complex of aglE + aglK group (aglK, ugpC1, ugpC3, ugpC5, yurJ, lacK7, BN406_02060 [msmX], BN406_02061 [msmX], BN406_02362 [msmX], BN406_04174 [msmX], BN406_04463 [msmX], BN406_05331 [msmX], BN406_05932 [msmX], BN406_06431 [msmX], BN406_06644 [msmX]) + aglG + aglF (relation type not given).
* Oligopeptide is linked to the complex of yejF3 + BN406_05797 [oppC] + oppB + oppA (relation type not given).
* Dipeptide/Heme/5-Aminolevulinate is linked to the complex of dppF + dppD + dppC1 + dppB1 + dppA (relation type not given).
* alpha,alpha-Trehalose/Maltose is linked to the complex of malK group (smoK1, malK, smoK3, lacK3, malK1, malK3, lacK5, malK5, aglK) + thuG/BN406_05407 [thuG] + BN406_05406 [thuF]/BN406_06346 [thuF] + BN406_05404 [thuE]/BN406_06347 [thuE] (relation type not given).
* Cellobiose is linked to ugpC1 group (relation type not given).
* alpha-1,5-L-Arabinobiose/alpha-1,5-L-Arabinotriose/alpha-1,5-L-Arabinotetraose is linked to ugpC1 group (relation type not given).
* Chitobiose is linked to ugpC1 group (relation type not given).
* Phospholipid is linked to the complex of BN406_01565 [mlaF] + BN406_01566 [mlaE] + BN406_01564 [mlaD] (relation type not given).
* Coelichelin/Fe-enterobactin is linked to the complex of BN406_04698 [fagD] + BN406_04697 [fepD] + yusV + BN406_04696 [fepG] (relation type not given).
* D-Glucose/D-Mannose is linked to the complex of ugpC1 group + BN406_01655 [gtsC]/BN406_03095 [gtsC] + BN406_01656 [gtsB]/BN406_03096 [gtsB] + BN406_01657 [gtsA]/BN406_03097 [gtsA] (relation type not given).
* Adenosine/Inosine/Uridine is linked to the complex of BN406_01419 [bmpA] group (BN406_01419 [bmpA], BN406_03339 [bmpA], BN406_03521 [bmpA], BN406_03644 [bmpA], BN406_04557 [bmpA], BN406_06531 [bmpA]) + BN406_01420 [nupC] group (BN406_01420 [nupC], BN406_03261 [nupC], BN406_03517 [nupC], BN406_03647 [nupC], BN406_04560 [nupC], BN406_06533 [nupC]) + yufO group (yufO, BN406_01422 [nupA], BN406_03645 [nupA], BN406_04558 [nupA]) + BN406_01421 [nupB] group (BN406_01421 [nupB], BN406_03260 [nupB], BN406_03518 [nupB], BN406_03646 [nupB], BN406_04559 [nupB], BN406_06532 [nupB]) (relation type not given).
* Zinc cation is linked to the complex of znuC + znuB + znuA (relation type not given).
* Fe2+/Manganese is linked to the complex of yfeB + BN406_02885 [sitD] + yfeC + sitA (relation type not given).
* L-Arabinose is linked to the complex of araG3 + araH + araF (relation type not given).
* D-Xylose is linked to the complex of rbsA1 + BN406_05476 [xylH] + xylF (relation type not given).
* AI-2/D-Ribose/D-Xylose is linked to the complex of rbsA1 group (rbsA1, rbsA2, rbsA3, rbsA5, rbsA, BN406_02413 [rbsA], BN406_04513 [rbsA], BN406_04871 [rbsA], BN406_04973 [rbsA], BN406_05116 [rbsA], BN406_05319 [rbsA], BN406_06675 [rbsA]) + rbsC group (rbsC, BN406_00371 [rbsC], BN406_02379 [rbsC], BN406_02412 [rbsC], BN406_02997 [rbsC], BN406_03157 [rbsC], BN406_04038 [rbsC], BN406_04039 [rbsC], BN406_04512 [rbsC], BN406_04514 [rbsC], BN406_04869 [rbsC], BN406_04870 [rbsC], BN406_04932 [rbsC], BN406_04974 [rbsC], BN406_04975 [rbsC], BN406_05117 [rbsC], BN406_05118 [rbsC], BN406_05272 [rbsC], BN406_05525 [rbsC], BN406_05614 [rbsC], BN406_06181 [rbsC], BN406_06662 [rbsC]) + BN406_00370 [rbsB] group (BN406_00370 [rbsB], BN406_02381 [rbsB], BN406_02393 [rbsB], BN406_02414 [rbsB], BN406_02996 [rbsB], BN406_03155 [rbsB], BN406_04515 [rbsB], BN406_04872 [rbsB], BN406_04931 [rbsB], BN406_04972 [rbsB], BN406_05115 [rbsB], BN406_05271 [rbsB], BN406_05321 [rbsB], BN406_05523 [rbsB], BN406_05612 [rbsB], BN406_05709 [rbsB], BN406_06179 [rbsB], BN406_06660 [rbsB], BN406_06674 [rbsB]) (relation type not given).
* D-Galactofuranose is linked to the complex of ytfQ/BN406_05740 [ytfQ] + ytfR1/ytfR3 + yjfF group (yjfF, ytfT, BN406_05742 [ytfT], BN406_05743 [ytfT]) (relation type not given).
* Biotin is linked to the complex of BN406_00544 [bioN] + bioM + BN406_00543 [bioY] (relation type not given).
* D-Fructose is linked to the complex of BN406_00126 [frcA] + BN406_00125 [frcC] + BN406_00124 [frcB] (relation type not given).
* D-Rhamnose is linked to the complex of rbsA1 + BN406_00249 [rhaQ] + rhaP + BN406_00246 [rhaS] (relation type not given).
* Erythritol is linked to the complex of rbsA7 + BN406_06320 [eryF] + BN406_06323 [eryG] (relation type not given).
* AI-2 is linked to the complex of lsrA + lsrD + lsrC + lsrB (relation type not given).
* Biotin is linked to BN406_00543 [bioY] (relation type not given).
* sn-Glycerol 3-phosphate is linked to the complex of ugpC5 + ugpE + ugpA + ugpB (relation type not given).
* myo-Inositol is linked to the complex of BN406_05279 [inositol transport system ATP-binding protein]/BN406_06790 [inositol transport system ATP-binding protein] + BN406_05278 [inositol transport system permease protein]/BN406_06771 [inositol transport system permease protein] + mocB1/mocB3/mocB (relation type not given).
* Glycerol is linked to the complex of BN406_02872 [glpS] + BN406_02875 [glpQ] + BN406_02874 [glpP] + BN406_02877 [glpV] + BN406_02873 [glpT] (relation type not given).

Genes:
* sbp (BN406_03806): Sulfate-binding protein [K02048]
* sbp (BN406_05940): Sulfate-binding protein [K23163]
* cysT (BN406_05941): putative sulfate transport system permease protein cysT [K02046]
* cysW (BN406_05942): Sulfate transport system permease protein CysW [K02047]
* cysA1 (BN406_03807): Sulfate/thiosulfate import ATP-binding protein CysA 1 [K02045; EC 7.3.2.3]
* cysA2 (BN406_05943): Sulfate/thiosulfate import ATP-binding protein CysA 2 [K02045; EC 7.3.2.3]
* nrtA (BN406_04055): Nitrate transport protein NrtA [K15576]
* nrtB (BN406_04054): Nitrate transport permease protein nrtB [K15577]
* nasD (BN406_04053): Nitrate transport protein NasD [K15578; EC 7.3.2.4]
* BN406_05699: taurine ABC transporter periplasmic binding protein [K15551]
* tauC (BN406_05697): Taurine transport system permease protein tauC [K15552]
* tauB (BN406_05698): Taurine import ATP-binding protein TauB [K10831; EC 7.6.2.7]
* modA (BN406_02783): molybdate ABC transporter periplasmic molybdate-binding protein [K02020]
* modB (BN406_02784): Molybdenum transport system permease protein modB [K02018]
* modC (BN406_02785): Molybdenum import ATP-binding protein ModC [K02017; EC 7.3.2.5]
* BN406_00354: iron binding protein [K02012]
* afuA (BN406_01875): IRON-binding periplasmic protein [K02012]
* BN406_03908: extracellular solute-binding protein [K02012]
* BN406_05268: iron ABC transporter substrate-binding protein precursor [K02012]
* BN406_05684: iron uptake ABC transporter substrate-binding protein precursor [K02012]
* BN406_06307: putative protein HI_0131 [K02012]
* BN406_06500: ABC transporter periplasmic solute-binding protein [K02012]
* BN406_06501: ABC transporter periplasmic solute-binding protein [K02012]
* BN406_00345: ABC transporter [K02011]
* BN406_01874: ABC transporter [K02011]
* BN406_03909: ABC transporter [K02011]
* BN406_05682: iron uptake ABC transporter permease [K02011]
* BN406_06308: ABC transporter [K02011]
* BN406_06503: ABC transporter [K02011]
* BN406_01259: Fe(3+)-transporting ATPase [K02010; EC 7.2.2.7]
* potA1 (BN406_01873): Spermidine/putrescine import ATP-binding protein PotA [K02010; EC 7.2.2.7]
* ugpC3 (BN406_03910): sn-glycerol-3-phosphate import ATP-binding protein UgpC 3 [K02010; EC 7.2.2.7]
* fbpC2 (BN406_05683): Fe(3+) ions import ATP-binding protein FbpC 2 [K02010; EC 7.2.2.7]
* fbpC1 (BN406_06309): Fe(3+) ions import ATP-binding protein FbpC 1 [K02010; EC 7.2.2.7]
* ugpC3 (BN406_06502): sn-glycerol-3-phosphate import ATP-binding protein UgpC 3 [K02010; EC 7.2.2.7]
* thiB (BN406_03053): Thiamine-binding periplasmic protein [K02064]
* thiP (BN406_03054): Thiamine transport system permease protein thiP [K02063]
* thiQ (BN406_03055): Thiamine import ATP-binding protein ThiQ [K02062; EC 7.6.2.15]
* BN406_00514: putrescine-binding periplasmic protein [K11069]
* BN406_02068: periplasmic binding ABC transporter protein [K11069]
* BN406_06381: family 1 extracellular solute-binding protein [K11069]
* BN406_06734: unnamed protein product [K11069]
* BN406_06738: ABC transporter substrate-binding protein [K11069]
* BN406_06759: putative secreted protein [K11069]
* BN406_02070: ABC transporter permease [K11070]
* BN406_06383: spermidine/putrescine ABC transporter permease [K11070]
* BN406_06735: putative membrane protein [K11070]
* BN406_06740: putative membrane protein [K11070]
* BN406_06761: putative membrane protein [K11070]
* BN406_02069: ABC transporter permease [K11071]
* BN406_06382: spermidine/putrescine ABC transporter permease [K11071]
* potA5 (BN406_02067): Spermidine/putrescine import ATP-binding protein PotA [K11072; EC 7.6.2.11]
* potA3 (BN406_06384): Spermidine/putrescine import ATP-binding protein PotA [K11072; EC 7.6.2.11]
* potA3 (BN406_06736): Spermidine/putrescine import ATP-binding protein PotA [K11072; EC 7.6.2.11]
* potA5 (BN406_06739): Spermidine/putrescine import ATP-binding protein PotA [K11072; EC 7.6.2.11]
* potA7 (BN406_06760): Spermidine/putrescine import ATP-binding protein PotA [K11072; EC 7.6.2.11]
* potF (BN406_00339): Putrescine-binding periplasmic protein [K11073]
* potI (BN406_00342): Putrescine transport system permease protein PotI [K11074]
* potH (BN406_00341): Putrescine transport system permease protein PotH [K11075]
* potG (BN406_00340): Putrescine transport ATP-binding protein PotG [K11076; EC 7.6.2.16]
* BN406_00693: periplasmic binding transmembrane protein [K02002]
* BN406_01695: glycine betaine ABC transporter periplasmic protein [K02002]
* BN406_01885: amino acid-binding periplasmic protein [K02002]
* opuC (BN406_02247): glycine betaine-binding ABC transporter protein [K02002]
* hisX (BN406_02557): histidine-binding periplasmic signal peptide protein [K02002]
* BN406_04687: glycine betaine ABC transporter periplasmic protein [K02002]
* BN406_05654: amino acid uptake ABC transporter substrate-binding protein precursor [K02002]
* BN406_06262: glycine-betaine-binding protein [K02002]
* proW (BN406_00694): Glycine betaine/L-proline transport system permease protein proW [K02001]
* opuAB1 (BN406_02248): Glycine betaine transport system permease protein OpuAB [K02001]
* opuAB3 (BN406_02558): Glycine betaine transport system permease protein OpuAB [K02001]
* opuAA1 (BN406_01696): Glycine betaine transport ATP-binding protein OpuAA [K02000; EC 7.6.2.9]
* proV (BN406_02249): Glycine betaine/L-proline transport ATP-binding protein ProV [K02000; EC 7.6.2.9]
* opuAA3 (BN406_02559): Glycine betaine transport ATP-binding protein OpuAA [K02000; EC 7.6.2.9]
* BN406_04535: ABC transporter [K05845]
* osmF (BN406_05847): Putative osmoprotectant uptake system substrate-binding protein osmF [K05845]
* BN406_04536: ABC transporter permease [K05846]
* BN406_04538: inner-membrane permease [K05846]
* BN406_05844: choline uptake ABC transporter permease [K05846]
* BN406_05846: ABC transporter [K05846]
* opuCA (BN406_04537): Carnitine transport ATP-binding protein OpuCA [K05847; EC 7.6.2.9]
* yehX (BN406_05845): Putative osmoprotectant uptake system ATP-binding protein YehX [K05847; EC 7.6.2.9]
* smoK1 (BN406_02291): ATP-binding transport protein SmoK [K10111; EC 7.5.2.-]
* malK (BN406_03246): Maltose/maltodextrin import ATP-binding protein MalK [K10111; EC 7.5.2.-]
* smoK3 (BN406_03324): ATP-binding transport protein SmoK [K10111; EC 7.5.2.-]
* lacK3 (BN406_05165): Lactose transport ATP-binding protein LacK [K10111; EC 7.5.2.-]
* malK1 (BN406_05405): Maltose/maltodextrin import ATP-binding protein MalK [K10111; EC 7.5.2.-]
* malK3 (BN406_05573): Maltose/maltodextrin import ATP-binding protein MalK [K10111; EC 7.5.2.-]
* lacK5 (BN406_05620): Lactose transport ATP-binding protein LacK [K10111; EC 7.5.2.-]
* malK5 (BN406_05839): Maltose/maltodextrin import ATP-binding protein MalK [K10111; EC 7.5.2.-]
* aglK (BN406_06344): Alpha-glucoside transport ATP-binding protein AglK [K10111; EC 7.5.2.-]
* ugpC1 (BN406_01654): sn-glycerol-3-phosphate import ATP-binding protein UgpC [K10112; EC 7.5.2.-]
* BN406_02060: ABC transporter ATP-binding protein [K10112; EC 7.5.2.-]
* BN406_02061: ABC transporter ATP-binding protein [K10112; EC 7.5.2.-]
* BN406_02362: putative ABC transporter ATP-binding protein y4oS [K10112; EC 7.5.2.-]
* ugpC3 (BN406_02917): sn-glycerol-3-phosphate import ATP-binding protein UgpC [K10112; EC 7.5.2.-]
* ugpC5 (BN406_03094): sn-glycerol-3-phosphate import ATP-binding protein UgpC [K10112; EC 7.5.2.-]
* BN406_04174: putative ABC transporter ATP-binding protein y4oS [K10112; EC 7.5.2.-]
* BN406_04463: putative ABC transporter ATP-binding protein y4oS [K10112; EC 7.5.2.-]
* yurJ (BN406_04464): putative ABC transporter ATP-binding protein YurJ [K10112; EC 7.5.2.-]
* BN406_05331: putative ABC transporter ATP-binding protein y4oS [K10112; EC 7.5.2.-]
* lacK7 (BN406_05633): Lactose transport ATP-binding protein LacK [K10112; EC 7.5.2.-]
* BN406_05932: putative ABC transporter ATP-binding protein y4oS [K10112; EC 7.5.2.-]
* ugpC1 (BN406_05965): sn-glycerol-3-phosphate import ATP-binding protein UgpC [K10112; EC 7.5.2.-]
* BN406_06431: putative ABC transporter ATP-binding protein y4oS [K10112; EC 7.5.2.-]
* BN406_06644: putative ABC transporter ATP-binding protein y4oS [K10112; EC 7.5.2.-]
* BN406_02920: putative periplasmic binding ABC transporter protein [K10117]
* BN406_03328: periplasmic binding (signal peptide) ABC transporter protein [K10117]
* BN406_02919: transport system permease ABC transporter protein [K10118]
* BN406_03327: ABC transporter permease [K10118]
* BN406_02918: transport system permease ABC transporter protein [K10119]
* BN406_03326: ABC transporter permease [K10119]
* lacE (BN406_05135): Lactose-binding protein [K10188]
* lacF (BN406_05134): Lactose transport system permease protein lacF [K10189]
* lacG (BN406_05133): Lactose transport system permease protein lacG [K10190]
* lacK1 (BN406_05131): Lactose transport ATP-binding protein LacK [K10191]
* smoE (BN406_02294): sorbitol-binding periplasmic protein [K10227]
* BN406_02293: ABC transporter [K10228]
* smoG (BN406_02292): sorbitol/mannitol transport inner membrane protein [K10229]
* aglE (BN406_00311): Alpha-glucosides-binding periplasmic protein AglE [K10232]
* aglF (BN406_00312): Alpha-glucoside transport system permease protein AglF [K10233]
* aglG (BN406_00313): Alpha-glucoside transport system permease protein AglG [K10234]
* aglK (BN406_00315): Alpha-glucoside transport ATP-binding protein AglK [K10235]
* BN406_05404: putative ABC transporter-binding protein DR_1438 [K10236]
* BN406_06347: putative ABC transporter-binding protein DR_1438 [K10236]
* BN406_05406: sugar uptake ABC transporter permease [K10237]
* BN406_06346: ABC transporter [K10237]
* BN406_05407: sugar uptake ABC transporter permease [K10238]
* thuG (BN406_06345): trehalosemaltose transporter permease [K10238]
* chvE (BN406_05485): Multiple sugar-binding periplasmic receptor ChvE [K10546]
* gguB (BN406_05487): sugar uptake ABC transporter permease [K10547]
* araG1 (BN406_05486): L-arabinose transport ATP-binding protein AraG [K10548; EC 7.5.2.-]
* BN406_01564: hypothetical protein [K02067]
* BN406_01566: hypothetical protein [K02066]
* BN406_01565: ABC transporter ATP-binding protein [K02065]
* BN406_01419: Purine-binding protein BAB2_0673 [K07335]
* BN406_03339: lipoprotein precursor [K07335]
* BN406_03521: hypothetical protein [K07335]
* BN406_03644: basic membrane lipoprotein [K07335]
* BN406_04557: hypothetical protein [K07335]
* BN406_06531: basic membrane lipoprotein [K07335]
* BN406_01421: transport system permease ABC transporter protein [K23535]
* BN406_03260: transport system permease ABC transporter protein [K23535]
* BN406_03518: ABC transporter permease [K23535]
* BN406_03646: putative ABC transporter, permease [K23535]
* BN406_04559: ABC transporter integral membrane protein [K23535]
* BN406_06532: ABC transporter [K23535]
* BN406_01420: transport system permease ABC transporter protein [K23536]
* BN406_03261: transport system permease ABC transporter protein [K23536]
* BN406_03517: ABC transporter integral membrane protein [K23536]
* BN406_03647: inner-membrane translocator [K23536]
* BN406_04560: ABC transporter permease [K23536]
* BN406_06533: sugar ABC transporter permease [K23536]
* BN406_01422: ABC transporter ATP-binding protein [K23537]
* yufO (BN406_03259): putative ABC transporter ATP-binding protein YufO [K23537]
* yufO (BN406_03519): putative ABC transporter ATP-binding protein YufO [K23537]
* BN406_03645: monosaccharide-transporting ATPase [K23537]
* BN406_04558: monosaccharide-transporting ATPase [K23537]
* yufO (BN406_06534): putative ABC transporter ATP-binding protein YufO [K23537]
* BN406_01657: periplasmic binding ABC transporter signal peptide protein [K17315]
* BN406_03097: putative sugar-binding periplasmic protein [K17315]
* BN406_01656: transport system permease ABC transporter protein [K17316]
* BN406_03096: transport system permease ABC transporter protein [K17316]
* BN406_01655: ABC transporter [K17317]
* BN406_03095: transport system permease ABC transporter protein [K17317]
* BN406_00370: periplasmic binding protein/LacI transcriptional regulator [K10439]
* BN406_02381: periplasmic binding ABC transporter protein [K10439]
* BN406_02393: putative periplasmic binding protein [K10439]
* BN406_02414: periplasmic binding ABC transporter protein [K10439]
* BN406_02996: periplasmic binding ABC transporter protein [K10439]
* BN406_03155: periplasmic binding protein/LacI transcriptional regulator [K10439]
* BN406_04515: ABC transporter substrate-binding protein [K10439]
* BN406_04872: ABC transporter substrate-binding protein [K10439]
* BN406_04931: periplasmic binding protein/LacI transcriptional regulator [K10439]
* BN406_04972: putative ABC transporter component [K10439]
* BN406_05115: sugar ABC transporter substrate-binding protein [K10439]
* BN406_05271: sugar uptake ABC transporter substrate-binding protein precursor [K10439]
* BN406_05321: sugar uptake ABC transporter substrate-binding protein precursor [K10439]
* BN406_05523: ABC transporter substrate-binding protein [K10439]
* BN406_05612: putative sugar uptake ABC transporter periplasmic solute-binding protein [K10439]
* BN406_05709: sugar uptake ABC transporter substrate-binding protein precursor [K10439]
* BN406_06179: putative ABC transporter periplasmic sugar-binding protein [K10439]
* BN406_06660: putative secreted protein [K10439]
* BN406_06674: putative secreted protein [K10439]
* BN406_00371: monosaccharide-transporting ATPase [K10440]
* BN406_02379: ABC transporter permease [K10440]
* rbsC (BN406_02391): Ribose transport system permease protein rbsC [K10440]
* BN406_02412: ABC transporter [K10440]
* BN406_02997: transport system permease ABC transporter protein [K10440]
* BN406_03157: sugar ABC transporter permease [K10440]
* BN406_04038: inner-membrane translocator [K10440]
* BN406_04039: inner-membrane translocator [K10440]
* BN406_04512: ABC transporter permease [K10440]
* BN406_04514: ABC transporter permease [K10440]
* BN406_04869: ABC transporter permease [K10440]
* BN406_04870: ABC transporter permease [K10440]
* BN406_04932: ABC transporter permease [K10440]
* BN406_04974: ABC transporter [K10440]
* BN406_04975: ABC transporter [K10440]
* BN406_05117: sugar ABC transporter permease ABC transporter [K10440]
* BN406_05118: sugar ABC transporter permease ABC transporter [K10440]
* BN406_05272: sugar uptake ABC transporter permease [K10440]
* BN406_05525: ABC transporter permease [K10440]
* BN406_05614: sugar uptake ABC transporter permease [K10440]
* rbsC (BN406_05711): Ribose transport system permease protein rbsC [K10440]
* BN406_06181: probabable sugar ABC transporter [K10440]
* BN406_06662: putative membrane protein [K10440]
* rbsC (BN406_06673): Ribose transport system permease protein rbsC [K10440]
* rbsA1 (BN406_02392): Ribose import ATP-binding protein RbsA 1 [K10441; EC 7.5.2.7]
* BN406_02413: Putative ribose/galactose/methyl galactoside import ATP-binding protein 1 [K10441; EC 7.5.2.7]
* rbsA2 (BN406_03156): Ribose import ATP-binding protein RbsA 2 [K10441; EC 7.5.2.7]
* rbsA1 (BN406_04037): Ribose import ATP-binding protein RbsA 1 [K10441; EC 7.5.2.7]
* BN406_04513: ABC transporter ATP-binding protein [K10441; EC 7.5.2.7]
* BN406_04871: Putative ribose/galactose/methyl galactoside import ATP-binding protein [K10441; EC 7.5.2.7]
* rbsA1 (BN406_04933): Ribose import ATP-binding protein RbsA 1 [K10441; EC 7.5.2.7]
* BN406_04973: monosaccharide-transporting ATPase [K10441; EC 7.5.2.7]
* BN406_05116: Putative ribose/galactose/methyl galactoside import ATP-binding protein 2 [K10441; EC 7.5.2.7]
* rbsA3 (BN406_05273): Ribose import ATP-binding protein RbsA 3 [K10441; EC 7.5.2.7]
* BN406_05319: Putative ribose/galactose/methyl galactoside import ATP-binding protein 2 [K10441; EC 7.5.2.7]
* rbsA3 (BN406_05524): Ribose import ATP-binding protein RbsA 3 [K10441; EC 7.5.2.7]
* rbsA5 (BN406_05710): Ribose import ATP-binding protein RbsA [K10441; EC 7.5.2.7]
* rbsA2 (BN406_06180): Ribose import ATP-binding protein RbsA 2 [K10441; EC 7.5.2.7]
* rbsA (BN406_06661): Ribose import ATP-binding protein RbsA [K10441; EC 7.5.2.7]
* BN406_06675: Putative ribose/galactose/methyl galactoside import ATP-binding protein 1 [K10441; EC 7.5.2.7]
* araF (BN406_06175): L-arabinose-binding periplasmic protein [K10537]
* araH (BN406_06177): L-arabinose transport system permease protein AraH [K10538]
* araG3 (BN406_06176): Arabinose import ATP-binding protein AraG [K10539; EC 7.5.2.12]
* ytfQ (BN406_05638): ABC transporter periplasmic-binding protein ytfQ [K23508]
* BN406_05740: periplasmic binding protein/LacI transcriptional regulator [K23508]
* yjfF (BN406_05635): Inner membrane ABC transporter permease protein yjfF [K23509]
* ytfT (BN406_05636): Inner membrane ABC transporter permease protein ytfT [K23509]
* BN406_05742: sugar uptake ABC transporter permease [K23509]
* BN406_05743: ABC transporter [K23509]
* ytfR1 (BN406_05637): putative ABC transporter ATP-binding protein YtfR [K10820; EC 7.5.2.9]
* ytfR3 (BN406_05741): putative ABC transporter ATP-binding protein YtfR [K10820; EC 7.5.2.9]
* xylF (BN406_05477): D-xylose-binding periplasmic protein [K10543]
* BN406_05476: ABC transporter [K10544]
* rbsA1 (BN406_05475): Ribose import ATP-binding protein RbsA 1 [K10545; EC 7.5.2.10]
* BN406_00124: periplasmic binding ABC transporter protein [K10552]
* BN406_00125: ABC transporter permease [K10553]
* BN406_00126: ABC transporter ATP-binding protein [K10554]
* BN406_00246: periplasmic binding ABC transporter protein [K10559]
* rhaP (BN406_00248): Rhamnose transport system permease protein [K10560]
* BN406_00249: ABC transporter [K10561]
* rbsA1 (BN406_00247): Ribose import ATP-binding protein RbsA 1 [K10562; EC 7.5.2.-]
* BN406_06323: periplasmic binding protein/LacI transcriptional regulator [K17202]
* BN406_06320: sugar ABC transporter permease [K17203]
* rbsA7 (BN406_06321): Ribose import ATP-binding protein RbsA [K17204]
* mocB1 (BN406_05280): Putative rhizopine-binding protein [K17213]
* mocB3 (BN406_06585): Putative rhizopine-binding protein [K17213]
* mocB (BN406_06770): Putative rhizopine-binding protein [K17213]
* BN406_05278: sugar uptake ABC transporter permease [K17214]
* BN406_06771: sugar ABC transporter permease [K17214]
* BN406_05279: Putative ribose/galactose/methyl galactoside import ATP-binding protein 2 [K17215]
* BN406_06790: Putative ribose/galactose/methyl galactoside import ATP-binding protein 2 [K17215]
* BN406_02877: periplasmic binding ABC transporter protein [K17321]
* BN406_02874: transport system permease ABC transporter protein [K17322]
* BN406_02875: transport system permease ABC transporter protein [K17323]
* BN406_02872: ABC transporter ATP-binding protein [K17324]
* BN406_02873: ABC transporter ATP-binding protein [K17325]
* ugpB (BN406_06257): sn-glycerol-3-phosphate-binding periplasmic protein ugpB [K05813]
* ugpA (BN406_06256): sn-glycerol-3-phosphate transport system permease protein ugpA [K05814]
* ugpE (BN406_06255): sn-glycerol-3-phosphate transport system permease protein ugpE [K05815]
* ugpC5 (BN406_06254): sn-glycerol-3-phosphate import ATP-binding protein UgpC [K05816; EC 7.6.2.10]
* BN406_00143: phosphate-binding periplasmic protein [K02040]
* BN406_00144: phosphate ABC transporter permease [K02037]
* pstA (BN406_00145): phosphate ABC transporter permease [K02038]
* pstB (BN406_00146): Phosphate import ATP-binding protein PstB [K02036; EC 7.3.2.1]
* phoD (BN406_05816): phosphate uptake ABC transporter substrate-binding protein precursor [K02044]
* phoE (BN406_05817): phosphate uptake ABC transporter permease [K02042]
* phoT (BN406_05818): phosphate uptake ABC transporter permease [K02042]
* phnC (BN406_05815): Phosphonates import ATP-binding protein PhnC [K02041; EC 7.3.2.2]
* BN406_04014: glutamate/aspartate periplasmic-binding protein 1 [K10001]
* BN406_04016: glutamate/aspartate ABC transporter, permease protein [K10002]
* BN406_04015: amino ABC transporter permease, 3-TM region, His/Glu/Gln/Arg/opine family domain-containing protein 1 [K10003]
* gltL (BN406_04017): Glutamate/aspartate transport ATP-binding protein GltL [K10004; EC 7.4.2.1]
* occT (BN406_03687): Octopine-binding periplasmic protein [K10018]
* occM1 (BN406_03685): Octopine transport system permease protein occM [K10019]
* occQ (BN406_03684): Octopine transport system permease protein occQ [K10020]
* occP (BN406_03686): Octopine permease ATP-binding protein P [K10021; EC 7.4.2.1]
* aapJ1 (BN406_01210): General L-amino acid-binding periplasmic protein AapJ [K09969]
* aapJ3 (BN406_02553): General L-amino acid-binding periplasmic protein AapJ [K09969]
* aapQ (BN406_01209): General L-amino acid transport system permease protein AapQ [K09970]
* aapM (BN406_01208): General L-amino acid transport system permease protein AapM [K09971]
* aapP1 (BN406_01207): General L-amino acid transport ATP-binding protein AapP [K09972; EC 7.4.2.1]
* aapP3 (BN406_02814): General L-amino acid transport ATP-binding protein AapP [K09972; EC 7.4.2.1]
* BN406_03074: putative amino-acid ABC transporter-binding protein HI_1080 [K02424]
* BN406_03075: putative amino-acid ABC transporter permease protein HI_0179 [K10009]
* tcyC (BN406_03076): L-cystine import ATP-binding protein TcyC [K10010; EC 7.4.2.1]
* BN406_03893: ABC transporter substrate-binding protein [K10022]
* occM3 (BN406_03891): Octopine transport system permease protein occM [K10023]
* BN406_03892: ABC transporter permease [K10024]
* aapP1 (BN406_03890): General L-amino acid transport ATP-binding protein AapP [K10025; EC 7.4.2.1]
* BN406_06403: ABC transporter periplasmic protein [K23061]
* BN406_06402: amino acid ABC transporter permease [K23062]
* BN406_06401: amino acid ABC transporter permease [K23063]
* glnQ (BN406_06400): Glutamine transport ATP-binding protein GlnQ [K23064; EC 7.4.2.1]
* BN406_00579: Leu/Ile/Val-binding protein homolog 3 [K01999]
* BN406_01495: amino acid-binding periplasmic protein [K01999]
* BN406_02329: Leu/Ile/Val-binding protein homolog 1 [K01999]
* BN406_02433: branched chain amino acid ABC transporter periplasmic protein [K01999]
* BN406_02829: periplasmic binding ABC transporter protein [K01999]
* BN406_03875: Leu/Ile/Val-binding protein homolog 8 [K01999]
* BN406_04051: Leu/Ile/Val-binding protein homolog 1 [K01999]
* BN406_05226: Leu/Ile/Val-binding protein homolog 6 [K01999]
* BN406_06700: putative secreted protein [K01999]
* BN406_06785: branched-chain amino acid ABC transporter substrate-binding protein [K01999]
* BN406_00902: ABC transporter [K01997]
* livH (BN406_02334): High-affinity branched-chain amino acid transport system permease protein livH [K01997]
* BN406_02436: high-affinity branched-chain amino acid transport permease ABC transporter protein [K01997]
* BN406_02832: ABC transporter permease [K01997]
* BN406_03876: ABC transporter permease [K01997]
* BN406_05227: ABC transporter [K01997]
* BN406_06702: putative membrane protein [K01997]
* livM (BN406_02333): high-affinity branched-chain amino acid transport permease ABC transporter protein [K01998]
* BN406_02437: branched chain amino acid ABC transporter permease [K01998]
* BN406_02833: ABC transporter [K01998]
* livG (BN406_03877): probabable high-affinity branched-chain amino acid transport atp-binding abc transporter protein [K01995]
* BN406_05228: ABC transporter [K01998]
* BN406_06703: putative branched-chain amino acid ABC transporter, permease protein [K01998]
* braF (BN406_02332): High-affinity branched-chain amino acid transport ATP-binding protein BraF [K01995]
* BN406_02434: high-affinity branched-chain amino acid transport ATP-binding ABC transporter protein [K01995]
* BN406_02830: ABC transporter ATP-binding protein [K01995]
* BN406_05229: monosaccharide-transporting ATPase [K01995]
* BN406_06701: putative branched-chain amino acid ABC transporter, ATP-binding protein [K01995]
* livF1 (BN406_02331): High-affinity branched-chain amino acid transport ATP-binding protein LivF [K01996]
* livF3 (BN406_02435): High-affinity branched-chain amino acid transport ATP-binding protein LivF [K01996]
* BN406_02831: ABC transporter ATP-binding protein [K01996]
* livF (BN406_03878): High-affinity branched-chain amino acid transport ATP-binding protein LivF [K01996]
* BN406_05230: Fe(3+)-transporting ATPase [K01996]
* BN406_06698: hypothetical protein [K01996]
* BN406_02744: outer membrane lipoprotein transmembrane [K02073]
* metI (BN406_02745): putative D-methionine transport system permease protein metI [K02072]
* metN (BN406_02746): Methionine import ATP-binding protein MetN [K02071]
* BN406_05191: branched-chain amino acid ABC transporter substrate-binding protein precursor [K11959]
* BN406_05192: ABC transporter permease [K11960]
* BN406_05193: urea ABC transporter permease UrtC [K11961]
* BN406_05194: branched-chain amino acid ABC transporter ATP-binding protein [K11962]
* BN406_05195: ABC transporter ATP-binding protein [K11963]
* oppA (BN406_05799): oligopeptide uptake ABC transporter substrate-binding protein precursor [K15580]
* oppB (BN406_05798): Oligopeptide transport system permease protein oppB [K15581]
* BN406_05797: ABC transporter [K15582]
* yejF3 (BN406_05796): putative ABC transporter ATP-binding protein YejF [K10823, K15583]
* dppA (BN406_00356): Periplasmic dipeptide transport protein [K12368]
* dppB1 (BN406_00357): Dipeptide transport system permease protein dppB [K12369]
* dppC1 (BN406_00358): Dipeptide transport system permease protein dppC [K12370]
* dppD (BN406_00359): Dipeptide transport ATP-binding protein DppD [K12371]
* dppF (BN406_00360): Dipeptide transport ATP-binding protein DppF [K12372]
* BN406_03289: putative protein y4wM [K13893]
* yejB (BN406_03288): Inner membrane ABC transporter permease protein yejB [K13894]
* yejE (BN406_03287): Inner membrane ABC transporter permease protein yejE [K13895]
* yejF (BN406_03286): putative ABC transporter ATP-binding protein YejF [K13896]
* BN406_04698: ABC transporter substrate-binding protein [K25286]
* BN406_04697: ABC transporter integral membrane protein [K23186]
* BN406_04696: ABC transporter integral membrane protein [K23187]
* yusV (BN406_04695): putative siderophore transport system ATP-binding protein YusV [K23188; EC 7.2.2.17, 7.2.2.-]
* znuA (BN406_01644): High-affinity zinc uptake system protein znuA [K09815]
* znuB (BN406_01642): High-affinity zinc uptake system membrane protein znuB [K09816]
* znuC (BN406_01643): Zinc import ATP-binding protein ZnuC [K09817; EC 7.2.2.20]
* sitA (BN406_02882): IRON-binding periplasmic ABC transporter protein [K11604]
* yfeC (BN406_02884): Chelated iron transport system membrane protein yfeC [K11605]
* BN406_02885: putative iron transport system membrane protein HI_0359 [K11606]
* yfeB (BN406_02883): Chelated iron transport system membrane protein YfeB [K11607]
* BN406_00543: hypothetical protein [K03523]
* BN406_00544: hypothetical protein [K16783]
* bioM (BN406_00545): Biotin transport ATP-binding protein BioM [K16784; EC 7.6.2.-]
* lsrB (BN406_06014): Autoinducer 2-binding protein lsrB [K10555]
* lsrC (BN406_06012): Autoinducer 2 import system permease protein lsrC [K10556]
* lsrD (BN406_06013): Autoinducer 2 import system permease protein lsrD [K10557]
* lsrA (BN406_06011): Autoinducer 2 import ATP-binding protein LsrA [K10558]
* rkpR_kpsE (BN406_06050): polysaccharide export-assoiated protein [K10107]
* rkpT1 (BN406_06038): RkpT [K09688]
* kpsT (BN406_06049): Polysialic acid transport ATP-binding protein KpsT [K09689; EC 7.6.2.12]
* nodJ (BN406_04269): Nodulation protein J [K09694]
* nodI (BN406_04270): Nod factor export ATP-binding protein I [K09695]
* BN406_01021: lipoprotein releasing system transmembrane protein LolC/E family [K09808]
* BN406_06303: hypothetical protein [K09808]
* lolD (BN406_01022): Lipoprotein-releasing system ATP-binding protein LolD [K09810; EC 7.6.2.-]
* lolD2 (BN406_06302): Lipoprotein-releasing system ATP-binding protein LolD 2 [K09810; EC 7.6.2.-]
* ccmD (BN406_03034): HEME exporter D (cytochrome C-type biogenesis protein) transmembrane [K02196]
* ccmC (BN406_03033): HEME exporter C (cytochrome C-type biogenesis protein) transmembrane [K02195]
* ccmB (BN406_03032): HEME exporter B (cytochrome C-type biogenesis protein) transmembrane [K02194]
* ccmA (BN406_03031): Cytochrome c biogenesis ATP-binding export protein CcmA [K02193; EC 7.6.2.5]
* BN406_00889: hypothetical protein [K07091]
* BN406_00888: hypothetical protein [K11720]
* BN406_00015: putative ABC transporter ATP-binding protein R00382 [K06861; EC 7.5.2.5]
* nosY (BN406_04367): NosY permease [K19341]
* nosF (BN406_04366): Copper transport ATP-binding protein NosF [K19340]
* BN406_02514: hypothetical protein [K09811]
* BN406_02513: cell division ATP-binding protein FtsE [K09812]
* BN406_03293: putative ABC transporter ATP-binding protein y4gM [K11085; EC 7.5.2.6]
* BN406_05801: xenobiotic-transporting ATPase [K11085; EC 7.5.2.6]
* BN406_00834: putative toxin secretion ATP-binding ABC transporter protein [K11004]
* atm1 (BN406_00856): Iron-sulfur clusters transporter atm1, mitochondrial [K24821]
* BN406_01553: putative ABC transporter ATP-binding protein HI_1051 [K18893]
* BN406_01554: putative ABC transporter ATP-binding protein HI_1051 [K18893]
* prsD (BN406_01767): Type I secretion system ATP-binding protein PrsD [K12536]
* BN406_02803: type I secretion system ATPase [K12536]
* prsD (BN406_05399): Type I secretion system ATP-binding protein PrsD [K12536]
* wgdA (BN406_05768): ABC transporter ATP-binding protein/permease [K12536]
* aprD (BN406_06116): Alkaline protease secretion ATP-binding protein AprD [K12536]
* macB (BN406_01891): Macrolide export ATP-binding/permease protein MacB [K05685; EC 7.6.2.-]
* BN406_05607: ABC transporter domain-containing protein [K02471]
